One subsystem of Model Exported from COBRA Toolbox (hongzhonglu/yeast_GEM_multi_omics_analysis), a genome-scale metabolic model of Saccharomyces cerevisiae S288C: 60 reactions and 2 genes.

1. 1-phosphatidyl-1D-myo-inositol (1-16:0, 2-16:1) transport, ER membrane-cell envelope
   1-phosphatidyl-1D-myo-inositol (1-16:0, 2-16:1) (s_3118) <-> 1-phosphatidyl-1D-myo-inositol (1-16:0, 2-16:1) (s_3323)  (cytoplasm)

2. 1-phosphatidyl-1D-myo-inositol (1-16:1, 2-16:1) transport, ER membrane-cell envelope
   1-phosphatidyl-1D-myo-inositol (1-16:1, 2-16:1) (s_3119) <-> 1-phosphatidyl-1D-myo-inositol (1-16:1, 2-16:1) (s_3326)  (cytoplasm)

3. 1-phosphatidyl-1D-myo-inositol (1-18:0, 2-16:1) transport, ER membrane-cell envelope
   1-phosphatidyl-1D-myo-inositol (1-18:0, 2-16:1) (s_3120) <-> 1-phosphatidyl-1D-myo-inositol (1-18:0, 2-16:1) (s_3328)  (cytoplasm)

4. 1-phosphatidyl-1D-myo-inositol (1-18:1, 2-16:1) transport, ER membrane-cell envelope
   1-phosphatidyl-1D-myo-inositol (1-18:1, 2-16:1) (s_3121) <-> 1-phosphatidyl-1D-myo-inositol (1-18:1, 2-16:1) (s_3330)  (cytoplasm)

5. 1-phosphatidyl-1D-myo-inositol (1-16:0, 2-18:1) transport, ER membrane-cell envelope
   1-phosphatidyl-1D-myo-inositol (1-16:0, 2-18:1) (s_3122) <-> 1-phosphatidyl-1D-myo-inositol (1-16:0, 2-18:1) (s_3332)  (cytoplasm)

6. 1-phosphatidyl-1D-myo-inositol (1-16:1, 2-18:1) transport, ER membrane-cell envelope
   1-phosphatidyl-1D-myo-inositol (1-16:1, 2-18:1) (s_3123) <-> 1-phosphatidyl-1D-myo-inositol (1-16:1, 2-18:1) (s_3334)  (cytoplasm)

7. 1-phosphatidyl-1D-myo-inositol (1-18:0, 2-18:1) transport, ER membrane-cell envelope
   1-phosphatidyl-1D-myo-inositol (1-18:0, 2-18:1) (s_3124) <-> 1-phosphatidyl-1D-myo-inositol (1-18:0, 2-18:1) (s_3336)  (cytoplasm)

8. 1-phosphatidyl-1D-myo-inositol (1-18:1, 2-18:1) transport, ER membrane-cell envelope
   1-phosphatidyl-1D-myo-inositol (1-18:1, 2-18:1) (s_3125) <-> 1-phosphatidyl-1D-myo-inositol (1-18:1, 2-18:1) (s_3338)  (cytoplasm)

9. phosphatidylcholine (1-16:0, 2-16:1) transport, ER membrane-cell envelope
   phosphatidylcholine (1-16:0, 2-16:1) (s_3207) <-> phosphatidylcholine (1-16:0, 2-16:1) (s_3448)  (cytoplasm)

10. phosphatidylcholine (1-16:1, 2-16:1) transport, ER membrane-cell envelope
   phosphatidylcholine (1-16:1, 2-16:1) (s_3208) <-> phosphatidylcholine (1-16:1, 2-16:1) (s_3452)  (cytoplasm)

11. phosphatidylcholine (1-18:0, 2-16:1) transport, ER membrane-cell envelope
   phosphatidylcholine (1-18:0, 2-16:1) (s_3209) <-> phosphatidylcholine (1-18:0, 2-16:1) (s_3454)  (cytoplasm)

12. phosphatidylcholine (1-18:1, 2-16:1) transport, ER membrane-cell envelope
   phosphatidylcholine (1-18:1, 2-16:1) (s_3210) <-> phosphatidylcholine (1-18:1, 2-16:1) (s_3456)  (cytoplasm)

13. phosphatidylcholine (1-16:0, 2-18:1) transport, ER membrane-cell envelope
   phosphatidylcholine (1-16:0, 2-18:1) (s_3211) <-> phosphatidylcholine (1-16:0, 2-18:1) (s_3458)  (cytoplasm)

14. phosphatidylcholine (1-16:1, 2-18:1) transport, ER membrane-cell envelope
   phosphatidylcholine (1-16:1, 2-18:1) (s_3212) <-> phosphatidylcholine (1-16:1, 2-18:1) (s_3460)  (cytoplasm)

15. phosphatidylcholine (1-18:0, 2-18:1) transport, ER membrane-cell envelope
   phosphatidylcholine (1-18:0, 2-18:1) (s_3213) <-> phosphatidylcholine (1-18:0, 2-18:1) (s_3461)  (cytoplasm)

16. phosphatidylcholine (1-18:1, 2-18:1) transport, ER membrane-cell envelope
   phosphatidylcholine (1-18:1, 2-18:1) (s_3214) <-> phosphatidylcholine (1-18:1, 2-18:1) (s_3462)  (cytoplasm)

17. phosphatidylethanolamine (1-16:0, 2-16:1) transport, ER membrane-cell envelope
   phosphatidylethanolamine (1-16:0, 2-16:1) (s_3181) <-> phosphatidylethanolamine (1-16:0, 2-16:1) (s_3465)  (cytoplasm)
   Genes: DRS2

18. phosphatidylethanolamine (1-16:1, 2-16:1) transport, ER membrane-cell envelope
   phosphatidylethanolamine (1-16:1, 2-16:1) (s_3185) <-> phosphatidylethanolamine (1-16:1, 2-16:1) (s_3467)  (cytoplasm)
   Genes: DRS2

19. phosphatidylethanolamine (1-18:0, 2-16:1) transport, ER membrane-cell envelope
   phosphatidylethanolamine (1-18:0, 2-16:1) (s_3187) <-> phosphatidylethanolamine (1-18:0, 2-16:1) (s_3469)  (cytoplasm)
   Genes: DRS2

20. phosphatidylethanolamine (1-18:1, 2-16:1) transport, ER membrane-cell envelope
   phosphatidylethanolamine (1-18:1, 2-16:1) (s_3189) <-> phosphatidylethanolamine (1-18:1, 2-16:1) (s_3471)  (cytoplasm)
   Genes: DRS2

21. phosphatidylethanolamine (1-16:0, 2-18:1) transport, ER membrane-cell envelope
   phosphatidylethanolamine (1-16:0, 2-18:1) (s_3191) <-> phosphatidylethanolamine (1-16:0, 2-18:1) (s_3473)  (cytoplasm)
   Genes: DRS2

22. phosphatidylethanolamine (1-16:1, 2-18:1) transport, ER membrane-cell envelope
   phosphatidylethanolamine (1-16:1, 2-18:1) (s_3193) <-> phosphatidylethanolamine (1-16:1, 2-18:1) (s_3474)  (cytoplasm)
   Genes: DRS2

23. phosphatidylethanolamine (1-18:0, 2-18:1) transport, ER membrane-cell envelope
   phosphatidylethanolamine (1-18:0, 2-18:1) (s_3195) <-> phosphatidylethanolamine (1-18:0, 2-18:1) (s_3475)  (cytoplasm)
   Genes: DRS2

24. phosphatidylethanolamine (1-18:1, 2-18:1) transport, ER membrane-cell envelope
   phosphatidylethanolamine (1-18:1, 2-18:1) (s_3197) <-> phosphatidylethanolamine (1-18:1, 2-18:1) (s_3476)  (cytoplasm)
   Genes: DRS2

25. phosphatidyl-L-serine (1-16:0, 2-16:1) transport, ER membrane-cell envelope
   phosphatidyl-L-serine (1-16:0, 2-16:1) (s_3109) <-> phosphatidyl-L-serine (1-16:0, 2-16:1) (s_3478)  (cytoplasm)
   Genes: NEO1

26. phosphatidyl-L-serine (1-16:1, 2-16:1) transport, ER membrane-cell envelope
   phosphatidyl-L-serine (1-16:1, 2-16:1) (s_3110) <-> phosphatidyl-L-serine (1-16:1, 2-16:1) (s_3480)  (cytoplasm)
   Genes: NEO1

27. phosphatidyl-L-serine (1-18:0, 2-16:1) transport, ER membrane-cell envelope
   phosphatidyl-L-serine (1-18:0, 2-16:1) (s_3111) <-> phosphatidyl-L-serine (1-18:0, 2-16:1) (s_3482)  (cytoplasm)
   Genes: NEO1

28. phosphatidyl-L-serine (1-18:1, 2-16:1) transport, ER membrane-cell envelope
   phosphatidyl-L-serine (1-18:1, 2-16:1) (s_3112) <-> phosphatidyl-L-serine (1-18:1, 2-16:1) (s_3484)  (cytoplasm)
   Genes: NEO1

29. phosphatidyl-L-serine (1-16:0, 2-18:1) transport, ER membrane-cell envelope
   phosphatidyl-L-serine (1-16:0, 2-18:1) (s_3113) <-> phosphatidyl-L-serine (1-16:0, 2-18:1) (s_3486)  (cytoplasm)
   Genes: NEO1

30. phosphatidyl-L-serine (1-16:1, 2-18:1) transport, ER membrane-cell envelope
   phosphatidyl-L-serine (1-16:1, 2-18:1) (s_3114) <-> phosphatidyl-L-serine (1-16:1, 2-18:1) (s_3487)  (cytoplasm)
   Genes: NEO1

31. phosphatidyl-L-serine (1-18:0, 2-18:1) transport, ER membrane-cell envelope
   phosphatidyl-L-serine (1-18:0, 2-18:1) (s_3115) <-> phosphatidyl-L-serine (1-18:0, 2-18:1) (s_3488)  (cytoplasm)
   Genes: NEO1

32. phosphatidyl-L-serine (1-18:1, 2-18:1) transport, ER membrane-cell envelope
   phosphatidyl-L-serine (1-18:1, 2-18:1) (s_3116) <-> phosphatidyl-L-serine (1-18:1, 2-18:1) (s_3489)  (cytoplasm)
   Genes: NEO1

33. lignoceric acid transport, cell envelope-ER membrane
   lignoceric acid (s_2864) <-> lignoceric acid (s_2869)  (cytoplasm)

34. cerotic acid transport, cell envelope-ER membrane
   cerotic acid (s_2866) <-> cerotic acid (s_2870)  (cytoplasm)

35. phosphatidate (1-16:0, 2-16:1) transport, cell envelope-ER membrane
   phosphatidate (1-16:0, 2-16:1) (s_3527) <-> phosphatidate (1-16:0, 2-16:1) (s_2954)  (cytoplasm)

36. phosphatidate (1-16:1, 2-16:1) transport, cell envelope-ER membrane
   phosphatidate (1-16:1, 2-16:1) (s_3528) <-> phosphatidate (1-16:1, 2-16:1) (s_2956)  (cytoplasm)

37. phosphatidate (1-18:0, 2-16:1) transport, cell envelope-ER membrane
   phosphatidate (1-18:0, 2-16:1) (s_3529) <-> phosphatidate (1-18:0, 2-16:1) (s_2958)  (cytoplasm)

38. phosphatidate (1-18:1, 2-16:1) transport, cell envelope-ER membrane
   phosphatidate (1-18:1, 2-16:1) (s_3530) <-> phosphatidate (1-18:1, 2-16:1) (s_2960)  (cytoplasm)

39. phosphatidate (1-16:0, 2-18:1) transport, cell envelope-ER membrane
   phosphatidate (1-16:0, 2-18:1) (s_3531) <-> phosphatidate (1-16:0, 2-18:1) (s_2955)  (cytoplasm)

40. phosphatidate (1-16:1, 2-18:1) transport, cell envelope-ER membrane
   phosphatidate (1-16:1, 2-18:1) (s_3532) <-> phosphatidate (1-16:1, 2-18:1) (s_2957)  (cytoplasm)

41. phosphatidate (1-18:0, 2-18:1) transport, cell envelope-ER membrane
   phosphatidate (1-18:0, 2-18:1) (s_3533) <-> phosphatidate (1-18:0, 2-18:1) (s_2959)  (cytoplasm)

42. phosphatidate (1-18:1, 2-18:1) transport, cell envelope-ER membrane
   phosphatidate (1-18:1, 2-18:1) (s_3534) <-> phosphatidate (1-18:1, 2-18:1) (s_2961)  (cytoplasm)

43. 1-phosphatidyl-1D-myo-inositol 4-phosphate (1-16:0, 2-16:1) transport, cell envelope-ER membrane
   1-phosphatidyl-1D-myo-inositol 4-phosphate (1-16:0, 2-16:1) (s_3325) <-> 1-phosphatidyl-1D-myo-inositol 4-phosphate (1-16:0, 2-16:1) (s_3584)  (cytoplasm)

44. 1-phosphatidyl-1D-myo-inositol 4-phosphate (1-16:1, 2-16:1) transport, cell envelope-ER membrane
   1-phosphatidyl-1D-myo-inositol 4-phosphate (1-16:1, 2-16:1) (s_3327) <-> 1-phosphatidyl-1D-myo-inositol 4-phosphate (1-16:1, 2-16:1) (s_3585)  (cytoplasm)

45. 1-phosphatidyl-1D-myo-inositol 4-phosphate (1-18:0, 2-16:1) transport, cell envelope-ER membrane
   1-phosphatidyl-1D-myo-inositol 4-phosphate (1-18:0, 2-16:1) (s_3329) <-> 1-phosphatidyl-1D-myo-inositol 4-phosphate (1-18:0, 2-16:1) (s_3586)  (cytoplasm)

46. 1-phosphatidyl-1D-myo-inositol 4-phosphate (1-18:1, 2-16:1) transport, cell envelope-ER membrane
   1-phosphatidyl-1D-myo-inositol 4-phosphate (1-18:1, 2-16:1) (s_3331) <-> 1-phosphatidyl-1D-myo-inositol 4-phosphate (1-18:1, 2-16:1) (s_3587)  (cytoplasm)

47. 1-phosphatidyl-1D-myo-inositol 4-phosphate (1-16:0, 2-18:1) transport, cell envelope-ER membrane
   1-phosphatidyl-1D-myo-inositol 4-phosphate (1-16:0, 2-18:1) (s_3333) <-> 1-phosphatidyl-1D-myo-inositol 4-phosphate (1-16:0, 2-18:1) (s_3588)  (cytoplasm)

48. 1-phosphatidyl-1D-myo-inositol 4-phosphate (1-16:1, 2-18:1) transport, cell envelope-ER membrane
   1-phosphatidyl-1D-myo-inositol 4-phosphate (1-16:1, 2-18:1) (s_3335) <-> 1-phosphatidyl-1D-myo-inositol 4-phosphate (1-16:1, 2-18:1) (s_3589)  (cytoplasm)

49. 1-phosphatidyl-1D-myo-inositol 4-phosphate (1-18:0, 2-18:1) transport, cell envelope-ER membrane
   1-phosphatidyl-1D-myo-inositol 4-phosphate (1-18:0, 2-18:1) (s_3337) <-> 1-phosphatidyl-1D-myo-inositol 4-phosphate (1-18:0, 2-18:1) (s_3590)  (cytoplasm)

50. 1-phosphatidyl-1D-myo-inositol 4-phosphate (1-18:1, 2-18:1) transport, cell envelope-ER membrane
   1-phosphatidyl-1D-myo-inositol 4-phosphate (1-18:1, 2-18:1) (s_3339) <-> 1-phosphatidyl-1D-myo-inositol 4-phosphate (1-18:1, 2-18:1) (s_3591)  (cytoplasm)

51. 1-phosphatidyl-1D-myo-inositol 4,5-bisphosphate (1-16:0, 2-16:1) transport, cell envelope-ER membrane
   1-phosphatidyl-1D-myo-inositol 4,5-bisphosphate (1-16:0, 2-16:1) (s_3408) <-> 1-phosphatidyl-1D-myo-inositol 4,5-bisphosphate (1-16:0, 2-16:1) (s_3608)  (cytoplasm)

52. 1-phosphatidyl-1D-myo-inositol 4,5-bisphosphate (1-16:1, 2-16:1) transport, cell envelope-ER membrane
   1-phosphatidyl-1D-myo-inositol 4,5-bisphosphate (1-16:1, 2-16:1) (s_3409) <-> 1-phosphatidyl-1D-myo-inositol 4,5-bisphosphate (1-16:1, 2-16:1) (s_3609)  (cytoplasm)

53. 1-phosphatidyl-1D-myo-inositol 4,5-bisphosphate (1-18:0, 2-16:1) transport, cell envelope-ER membrane
   1-phosphatidyl-1D-myo-inositol 4,5-bisphosphate (1-18:0, 2-16:1) (s_3410) <-> 1-phosphatidyl-1D-myo-inositol 4,5-bisphosphate (1-18:0, 2-16:1) (s_3610)  (cytoplasm)

54. 1-phosphatidyl-1D-myo-inositol 4,5-bisphosphate (1-18:1, 2-16:1) transport, cell envelope-ER membrane
   1-phosphatidyl-1D-myo-inositol 4,5-bisphosphate (1-18:1, 2-16:1) (s_3411) <-> 1-phosphatidyl-1D-myo-inositol 4,5-bisphosphate (1-18:1, 2-16:1) (s_3611)  (cytoplasm)

55. 1-phosphatidyl-1D-myo-inositol 4,5-bisphosphate (1-16:0, 2-18:1) transport, cell envelope-ER membrane
   1-phosphatidyl-1D-myo-inositol 4,5-bisphosphate (1-16:0, 2-18:1) (s_3412) <-> 1-phosphatidyl-1D-myo-inositol 4,5-bisphosphate (1-16:0, 2-18:1) (s_3612)  (cytoplasm)

56. 1-phosphatidyl-1D-myo-inositol 4,5-bisphosphate (1-16:1, 2-18:1) transport, cell envelope-ER membrane
   1-phosphatidyl-1D-myo-inositol 4,5-bisphosphate (1-16:1, 2-18:1) (s_3413) <-> 1-phosphatidyl-1D-myo-inositol 4,5-bisphosphate (1-16:1, 2-18:1) (s_3613)  (cytoplasm)

57. 1-phosphatidyl-1D-myo-inositol 4,5-bisphosphate (1-18:0, 2-18:1) transport, cell envelope-ER membrane
   1-phosphatidyl-1D-myo-inositol 4,5-bisphosphate (1-18:0, 2-18:1) (s_3414) <-> 1-phosphatidyl-1D-myo-inositol 4,5-bisphosphate (1-18:0, 2-18:1) (s_3614)  (cytoplasm)

58. 1-phosphatidyl-1D-myo-inositol 4,5-bisphosphate (1-18:1, 2-18:1) transport, cell envelope-ER membrane
   1-phosphatidyl-1D-myo-inositol 4,5-bisphosphate (1-18:1, 2-18:1) (s_3415) <-> 1-phosphatidyl-1D-myo-inositol 4,5-bisphosphate (1-18:1, 2-18:1) (s_3615)  (cytoplasm)

59. zymosteryl palmitoleate transport, ER membrane-cell envelope
   zymosteryl palmitoleate (s_3446) <-> zymosteryl palmitoleate (s_3669)  (cytoplasm)

60. zymosteryl oleate transport, ER membrane-cell envelope
   zymosteryl oleate (s_3445) <-> zymosteryl oleate (s_3670)  (cytoplasm)

Genes: DRS2, NEO1

Subsystem: Transport [ce, erm]